Heme synthesis in Bacteroides fragilis 638R
Subsystem of AGORA2 Bacteroides fragilis 638R, a genome-scale metabolic model of Bacteroides fragilis 638R, version 2.01. It holds 5 reactions and 2 genes.

1. glutamate-1-semialdehyde aminotransferase (G1SAT), EC 5.4.3.8
   L-Glutamate 1-semialdehyde <=> 5-Amino-4-oxopentanoate  (cytosol)
   Genes: 862962.26.peg.3920

2. Porphobilinogen Synthase (PPBNGS), EC 4.2.1.24
   2 5-Amino-4-oxopentanoate => 2 H2O + H+ + Porphobilinogen  (cytosol)

3. Hydroxymethylbilane Synthase (HMBS), EC 2.5.1.61, 4.3.1.8
   H2O + 4 Porphobilinogen => Hydroxymethylbilane + 4 Ammonium  (cytosol)

4. Uroporphyrinogen-Iii Synthase (UPP3S), EC 4.2.1.75
   Hydroxymethylbilane => H2O + Uroporphyrinogen III  (cytosol)

5. protoporphyrin hydrolase (PPPH), EC 1.3.3.4
   3 O2 + 2 Protoporphyrinogen IX => 6 H2O + 2 Protoporphyrin  (cytosol)
   Genes: 862962.26.peg.1978